32021.6 (emmamglass/Bacterial_Pathogens_GENRE_Database): Ubiquinone and other terpenoid-quinone biosynthesis
Organism: Campylobacter jejuni subsp. doylei
19 reactions and 18 genes.
The model file names no subsystems; reactions are grouped by the subsystem or pathway that their identifiers have in BiGG, VMH, KEGG or MetaCyc, so a group may be only a fragment of its pathway.
The model names genes by KEGG entries, such as non:NOS3756_12040. These are probably homologs, not this organism's own genes.

- S-Adenosyl-L-methionine + delta-Tocopherol → S-Adenosyl-homocysteine + beta-Tocopherol + H+ in the cytosol. RXN-2562 (EC 2.1.1.95), encoded by non:NOS3756_12040.
- 2-Octaprenyl-3-methyl-5-hydroxy-6-methoxy-1,4-benzoquinone + S-Adenosyl-L-methionine ⇌ Ubiquinone-8 + S-Adenosyl-homocysteine + 3 H+ in the cytosol. R05614 (EC 2.1.1.64), encoded by dno:DNO_0538 or abao:BEQ56_10890 or cij:WG74_04900 or taw:EI545_06380 or csf:CSUB8523_0044 or trd:THERU_04010.
- 2-Octaprenyl-6-hydroxyphenol + S-Adenosyl-L-methionine ⇌ 2-Octaprenyl-6-methoxyphenol + S-Adenosyl-homocysteine + H+ in the cytosol. S-Adenosyl-L-Methionine:3-(All-Trans-Octaprenyl)Benzene-1,2-Diol 2-O-Methyltransferase (EC 2.1.1.222), encoded by dno:DNO_0538 or abao:BEQ56_10890 or cij:WG74_04900 or taw:EI545_06380 or csf:CSUB8523_0044 or trd:THERU_04010.
- 3-Polyprenylcatechol + S-Adenosyl-L-methionine ⇌ 2-Polyprenyl-6-methoxyphenol + S-Adenosyl-homocysteine + H+ in the cytosol. S-Adenosyl-L-Methionine:3-Polyprenylcatechol 1-O-Methyltransferase; (EC 2.1.1.-, 2.1.1.222), encoded by dno:DNO_0538 or abao:BEQ56_10890 or cij:WG74_04900 or taw:EI545_06380 or csf:CSUB8523_0044 or trd:THERU_04010.
- 2-Polyprenyl-3-methyl-5-hydroxy-6-methoxy-1,4-benzoquinone + S-Adenosyl-L-methionine ⇌ S-Adenosyl-homocysteine + Q in the cytosol. R08781 (EC 2.1.1.114, 2.1.1.64), encoded by dno:DNO_0538 or abao:BEQ56_10890 or cij:WG74_04900 or taw:EI545_06380 or csf:CSUB8523_0044 or trd:THERU_04010.
- 2-Polyprenyl-6-methoxy-1,4-benzoquinone + S-Adenosyl-L-methionine ⇌ 2-Polyprenyl-3-methyl-6-methoxy-1,4-benzoquinone + S-Adenosyl-homocysteine + H+ in the cytosol. R08774 (EC 2.1.1.201), encoded by cjd:JJD26997_1638 or wol:WD_0393.
- 2dmmq7 + S-Adenosyl-L-methionine ⇌ mql7 + S-Adenosyl-homocysteine + H+ in the cytosol. S-Adenosyl-L-Methione:Demethylmenaquinone Methyltransferase (EC 2.1.1.163), encoded by cjd:JJD26997_1638 or wol:WD_0393.
- Demethylmenaquinol + S-Adenosyl-L-methionine ⇌ Menaquinol + S-Adenosyl-homocysteine + H+ in the cytosol. S-adenosyl-L-methione:demethylmenaquinol methyltransferase (EC 2.1.1.163), encoded by cjd:JJD26997_1638 or wol:WD_0393.
- NADH + H+ + mql7 ⇌ NAD + Menaquinol in the cytosol. Nadh:Menaquinone Oxidoreductase (EC 1.6.5.2), encoded by meth:MBMB1_1731.
- gamma-Tocopherol + S-Adenosyl-L-methionine → Vitamin E + S-Adenosyl-homocysteine + H+ in the cytosol. S-adenosyl-L-methionine:gamma-tocopherol 5-O-methyltransferase (EC 2.1.1.95), encoded by non:NOS3756_12040.
- Dehypoxanthine futalosine → Cyclic de-hypoxanthine futalosine + 2 H+ in the cytosol. R08588 (EC 1.21.-.-), encoded by cjd:JJD26997_1477 or tmai:FVE67_02820.
- 2-Octaprenyl-6-methoxy-1,4-benzoquinone + S-Adenosyl-L-methionine → 2-Octaprenyl-3-methyl-6-methoxy-1,4-benzoquinone + S-Adenosyl-homocysteine + H+ in the cytosol. rxn03397_c (EC 2.1.1.201), encoded by cjd:JJD26997_1638 or wol:WD_0393.
- Demethylphylloquinone + S-Adenosyl-L-methionine → Vitamin K1 + S-Adenosyl-homocysteine + H+ in the cytosol. rxn04674 (EC 2.1.1.163), encoded by cjd:JJD26997_1638 or wol:WD_0393.
- Vitamin K1 + AH2 ⇌ Phytonadiol + A in the cytosol. Nadh:Phylloquinone Oxidoreductase (EC 1.6.5.2), encoded by meth:MBMB1_1731.
- 2-Oxoglutarate + L-Tyrosine ⇌ p-hydroxyphenylpyruvate + L-Glutamate in the cytosol. Tyrosine Transaminase (EC 2.6.1.1, 2.6.1.5, 2.6.1.57), encoded by cjd:JJD26997_1646 or cjd:JJD26997_1250.
- 2-Polyprenylphenol + CO2 ⇌ H+ + 4-Hydroxy-3-polyprenylbenzoate in the cytosol. 4-hydroxy-3-polyprenylbenzoate carboxy-lyase (EC 4.1.1.-), encoded by cjd:JJD26997_1244 or cjd:JJD26997_1384.
- Polyprenyl diphosphate + 4-Hydroxybenzoate ⇌ 4-Hydroxy-3-polyprenylbenzoate + PPi + H+ in the cytosol. Polyisopentenylpyrolinate:4-hydroxybenzoate nonaprenyltransferase (EC 2.5.1.-, 2.5.1.39), encoded by cjd:JJD26997_0179.
- 4-Hydroxybenzoyl-CoA + H2O → CoA + H+ + 4-Hydroxybenzoate in the cytosol. 4-Hydroxybenzoyl-CoA hydrolase (EC 3.1.2.23), encoded by ebh:BSEPE_1076.
- 4-Hydroxybenzoate + Farnesylfarnesylgeraniol → 3-Octaprenyl-4-hydroxybenzoate + PPi + H+ in the cytosol. All-Trans-Octaprenyl-Diphosphate:4-Hydroxybenzoate 3-Octaprenyltransferase (EC 2.5.1.-, 2.5.1.39), encoded by cjd:JJD26997_0179.